# Biosynthesis of secondary metabolites - Ignicoccus hospitalis (part 1 of 2)
KEGG pathway iho01110
Organism: Ignicoccus hospitalis (Prokaryotes > Archaea > Thermoproteota > Ignicoccus)
Derived from the reference map by orthology, which does not show that the pathway is active here.
Class: Pathway map

[Histidine biosynthesis, PRPP => histidine (module M00026, complete in this genome)]
1) 5-Phospho-alpha-D-ribose 1-diphosphate <=> 1-(5-Phospho-D-ribosyl)-ATP. 1-(5-Phospho-D-ribosyl)-ATP + Diphosphate <=> ATP + 5-Phospho-alpha-D-ribose 1-diphosphate (R01071, EC 2.4.2.17). Catalysed by ATP phosphoribosyltransferase: Igni_0754.
2) 1-(5-Phospho-D-ribosyl)-ATP <=> Phosphoribosyl-AMP. 1-(5-Phospho-D-ribosyl)-ATP + H2O <=> Phosphoribosyl-AMP + Diphosphate (R04035, EC 3.6.1.31). Catalysed by phosphoribosyl-ATP pyrophosphohydrolase: Igni_0029.
3) Phosphoribosyl-AMP <=> 5-(5-Phospho-D-ribosylaminoformimino)-1-(5-phosphoribosyl)-imidazole-4-carboxamide. Phosphoribosyl-AMP + H2O <=> 5-(5-Phospho-D-ribosylaminoformimino)-1-(5-phosphoribosyl)-imidazole-4-carboxamide (R04037, EC 3.5.4.19). Catalysed by phosphoribosyl-AMP cyclohydrolase: Igni_0562.
4) 5-(5-Phospho-D-ribosylaminoformimino)-1-(5-phosphoribosyl)-imidazole-4-carboxamide <=> N-(5'-Phospho-D-1'-ribulosylformimino)-5-amino-1-(5''-phospho-D-ribosyl)-4-imidazolecarboxamide (R04640, EC 5.3.1.16). Catalysed by phosphoribosylformimino-5-aminoimidazole carboxamide ribotide isomerase: Igni_0177.
5) N-(5'-Phospho-D-1'-ribulosylformimino)-5-amino-1-(5''-phospho-D-ribosyl)-4-imidazolecarboxamide <=> D-erythro-1-(Imidazol-4-yl)glycerol 3-phosphate. N-(5'-Phospho-D-1'-ribulosylformimino)-5-amino-1-(5''-phospho-D-ribosyl)-4-imidazolecarboxamide + L-Glutamine <=> D-erythro-1-(Imidazol-4-yl)glycerol 3-phosphate + 1-(5'-Phosphoribosyl)-5-amino-4-imidazolecarboxamide + L-Glutamate (R04558, EC 4.3.2.10). Catalysed by imidazole glycerol-phosphate synthase subunit HisF: Igni_0773; imidazole glycerol-phosphate synthase subunit HisH: Igni_0030.
6) D-erythro-1-(Imidazol-4-yl)glycerol 3-phosphate <=> 3-(Imidazol-4-yl)-2-oxopropyl phosphate. D-erythro-1-(Imidazol-4-yl)glycerol 3-phosphate <=> 3-(Imidazol-4-yl)-2-oxopropyl phosphate + H2O (R03457, EC 4.2.1.19). Catalysed by imidazoleglycerol-phosphate dehydratase / histidinol-phosphatase: Igni_0805.
7) 3-(Imidazol-4-yl)-2-oxopropyl phosphate <=> L-Histidinol phosphate. L-Histidinol phosphate + 2-Oxoglutarate <=> 3-(Imidazol-4-yl)-2-oxopropyl phosphate + L-Glutamate (R03243, EC 2.6.1.9). Catalysed by histidinol-phosphate aminotransferase: Igni_1333.
8) L-Histidinol phosphate <=> L-Histidinol. L-Histidinol phosphate + H2O <=> L-Histidinol + Orthophosphate (R03013, EC 3.1.3.15). Catalysed by imidazoleglycerol-phosphate dehydratase / histidinol-phosphatase: Igni_0805.
9) L-Histidinol <=> L-Histidinal. L-Histidinol + NAD+ <=> L-Histidinal + NADH + H+ (R03012, EC 1.1.1.23). Catalysed by histidinol dehydrogenase: Igni_0384.
10) L-Histidinal <=> L-Histidine. L-Histidinal + H2O + NAD+ <=> L-Histidine + NADH + H+ (R01163, EC 1.1.1.23). Catalysed by histidinol dehydrogenase: Igni_0384.

[C5 isoprenoid biosynthesis, mevalonate pathway, archaea (module M00849, complete in this genome)]
1) Acetyl-CoA <=> Acetoacetyl-CoA. 2 Acetyl-CoA <=> CoA + Acetoacetyl-CoA (R00238, EC 2.3.1.9). Catalysed by acetyl-CoA C-acetyltransferase: Igni_0377, Igni_1401.
2) Acetoacetyl-CoA + Acetyl-CoA <=> (S)-3-Hydroxy-3-methylglutaryl-CoA. (S)-3-Hydroxy-3-methylglutaryl-CoA + CoA <=> Acetyl-CoA + H2O + Acetoacetyl-CoA (R01978, EC 2.3.3.10). Catalysed by hydroxymethylglutaryl-CoA synthase: Igni_0376.
3) (S)-3-Hydroxy-3-methylglutaryl-CoA <=> (R)-Mevalonate. (R)-Mevalonate + CoA + 2 NADP+ <=> (S)-3-Hydroxy-3-methylglutaryl-CoA + 2 NADPH + 2 H+ (R02082, EC 1.1.1.34). Catalysed by hydroxymethylglutaryl-CoA reductase (NADPH): Igni_0476.
4) (R)-Mevalonate <=> (R)-5-Phosphomevalonate. ATP + (R)-Mevalonate <=> ADP + (R)-5-Phosphomevalonate (R02245, EC 2.7.1.36). Catalysed by mevalonate kinase: Igni_0758.
5) (R)-5-Phosphomevalonate <=> trans-Anhydromevalonate 5-phosphate. (R)-5-Phosphomevalonate <=> trans-Anhydromevalonate 5-phosphate + H2O (R12894, EC 4.2.1.182). Catalysed by phosphomecalonate degydratase small subunit: Igni_0694; phosphomecalonate degydratase large subunit: Igni_0695.
6) trans-Anhydromevalonate 5-phosphate <=> Isopentenyl phosphate. trans-Anhydromevalonate 5-phosphate <=> Isopentenyl phosphate + CO2 (R12895, EC 4.1.1.126). Catalysed by flavin prenyltransferase: Igni_0388; anhydromevalonate phosphate decarboxylase: Igni_0551.
7) From the product of step 3: (R)-Mevalonate <=> (R)-Mevalonate 3-phosphate. Reaction R10779. No gene is listed for this step.
8) (R)-Mevalonate 3-phosphate <=> (R)-Mevalonate 3,5-bisphosphate. Reaction R10780. No gene is listed for this step.
9) (R)-Mevalonate 3,5-bisphosphate <=> Isopentenyl phosphate. Reaction R10781. No gene is listed for this step.
10) Isopentenyl phosphate <=> Isopentenyl diphosphate. ATP + Isopentenyl phosphate <=> ADP + Isopentenyl diphosphate (R10093, EC 2.7.4.26). Catalysed by isopentenyl phosphate kinase: Igni_0566.
11) Isopentenyl diphosphate <=> Dimethylallyl diphosphate (R01123, EC 5.3.3.2). Catalysed by isopentenyl-diphosphate Delta-isomerase: Igni_0804.

[Tryptophan biosynthesis, chorismate => tryptophan (module M00023, complete in this genome)]
1) Chorismate <=> Anthranilate. Chorismate + Ammonia <=> Anthranilate + Pyruvate + H2O (R00985, EC 4.1.3.27). Catalysed by anthranilate synthase component I: Igni_0925; anthranilate synthase component II: Igni_0466. Alternatively: Chorismate + L-Glutamine <=> Anthranilate + Pyruvate + L-Glutamate (R00986, EC 4.1.3.27). Catalysed by anthranilate synthase component I: Igni_0925; anthranilate synthase component II: Igni_0466.
2) Anthranilate <=> N-(5-Phospho-D-ribosyl)anthranilate. N-(5-Phospho-D-ribosyl)anthranilate + Diphosphate <=> Anthranilate + 5-Phospho-alpha-D-ribose 1-diphosphate (R01073, EC 2.4.2.18). Catalysed by anthranilate phosphoribosyltransferase: Igni_1442.
3) N-(5-Phospho-D-ribosyl)anthranilate <=> 1-(2-Carboxyphenylamino)-1-deoxy-D-ribulose 5-phosphate (R03509, EC 5.3.1.24). Catalysed by phosphoribosylanthranilate isomerase: Igni_0926.
4) 1-(2-Carboxyphenylamino)-1-deoxy-D-ribulose 5-phosphate <=> Indoleglycerol phosphate. 1-(2-Carboxyphenylamino)-1-deoxy-D-ribulose 5-phosphate <=> Indoleglycerol phosphate + CO2 + H2O (R03508, EC 4.1.1.48). Catalysed by indole-3-glycerol phosphate synthase: Igni_1329.
5) Indoleglycerol phosphate <=> L-Tryptophan. L-Serine + Indoleglycerol phosphate <=> L-Tryptophan + D-Glyceraldehyde 3-phosphate + H2O (R02722, EC 4.2.1.20). Catalysed by tryptophan synthase alpha chain: Igni_0431; tryptophan synthase beta chain: Igni_1100.

[Leucine biosynthesis, 2-oxoisovalerate => 2-oxoisocaproate (module M00432, complete in this genome)]
1) 3-Methyl-2-oxobutanoic acid + Acetyl-CoA <=> alpha-Isopropylmalate. alpha-Isopropylmalate + CoA <=> Acetyl-CoA + 3-Methyl-2-oxobutanoic acid + H2O (R01213, EC 2.3.3.13). Catalysed by 2-isopropylmalate synthase: Igni_0645, Igni_0983, Igni_1249.
2) alpha-Isopropylmalate <=> (2R,3S)-3-Isopropylmalate. alpha-Isopropylmalate <=> 2-Isopropylmaleate + H2O (R03968, EC 4.2.1.33). Catalysed by 3-isopropylmalate/(R)-2-methylmalate dehydratase large subunit: Igni_0931, Igni_1087; 3-isopropylmalate/(R)-2-methylmalate dehydratase small subunit: Igni_0304, Igni_1248. Then: (2R,3S)-3-Isopropylmalate <=> 2-Isopropylmaleate + H2O (R04001, EC 4.2.1.33). Catalysed by 3-isopropylmalate/(R)-2-methylmalate dehydratase large subunit: Igni_0931, Igni_1087; 3-isopropylmalate/(R)-2-methylmalate dehydratase small subunit: Igni_0304, Igni_1248.
3) (2R,3S)-3-Isopropylmalate => 4-Methyl-2-oxopentanoate. (2R,3S)-3-Isopropylmalate + NAD+ <=> (2S)-2-Isopropyl-3-oxosuccinate + NADH + H+ (R04426, EC 1.1.1.85). Catalysed by 3-isopropylmalate dehydrogenase: Igni_0982. Then: 4-Methyl-2-oxopentanoate + CO2 <=> (2S)-2-Isopropyl-3-oxosuccinate (R01652). Non-enzymatic.

[C10-C20 isoprenoid biosynthesis, bacteria (module M00364, complete in this genome)]
1) Dimethylallyl diphosphate + Isopentenyl diphosphate <=> Geranyl diphosphate. Dimethylallyl diphosphate + Isopentenyl diphosphate <=> Diphosphate + Geranyl diphosphate (R01658, EC 2.5.1.1). Catalysed by geranylgeranyl diphosphate synthase, type I: Igni_1168.
2) Geranyl diphosphate + Isopentenyl diphosphate <=> trans,trans-Farnesyl diphosphate. Geranyl diphosphate + Isopentenyl diphosphate <=> Diphosphate + trans,trans-Farnesyl diphosphate (R02003, EC 2.5.1.10). Catalysed by geranylgeranyl diphosphate synthase, type I: Igni_1168.
3) trans,trans-Farnesyl diphosphate + Isopentenyl diphosphate <=> Geranylgeranyl diphosphate. trans,trans-Farnesyl diphosphate + Isopentenyl diphosphate <=> Diphosphate + Geranylgeranyl diphosphate (R02061, EC 2.5.1.29). Catalysed by geranylgeranyl diphosphate synthase, type I: Igni_1168.

[Valine/isoleucine biosynthesis, pyruvate => valine / 2-oxobutanoate => isoleucine (module M00019, partly present)]
1) Pyruvate <=> (S)-2-Acetolactate. (S)-2-Acetolactate + CO2 <=> 2 Pyruvate (R00226, EC 2.2.1.6). Catalysed by acetolactate synthase I/II/III large subunit: Igni_1097; acetolactate synthase II small subunit: Igni_1098.
2) (S)-2-Acetolactate <=> 3-Hydroxy-3-methyl-2-oxobutanoic acid (R05071, EC 1.1.1.86). Catalysed by ketol-acid reductoisomerase: Igni_0608.
3) 3-Hydroxy-3-methyl-2-oxobutanoic acid <=> (R)-2,3-Dihydroxy-3-methylbutanoate. (R)-2,3-Dihydroxy-3-methylbutanoate + NADP+ <=> 3-Hydroxy-3-methyl-2-oxobutanoic acid + NADPH + H+ (R04440, EC 1.1.1.86). Catalysed by ketol-acid reductoisomerase: Igni_0608.
- Alternative to steps 2-3: (S)-2-Acetolactate => (R)-2,3-Dihydroxy-3-methylbutanoate. (R)-2,3-Dihydroxy-3-methylbutanoate + NADP+ <=> (S)-2-Acetolactate + NADPH + H+ (R04439, EC 1.1.1.86). Catalysed by ketol-acid reductoisomerase: Igni_0608.
4) (R)-2,3-Dihydroxy-3-methylbutanoate <=> 3-Methyl-2-oxobutanoic acid. (R)-2,3-Dihydroxy-3-methylbutanoate <=> 3-Methyl-2-oxobutanoic acid + H2O (R04441, EC 4.2.1.9). Catalysed by dihydroxy-acid dehydratase: Igni_0961.
5) 3-Methyl-2-oxobutanoic acid <=> L-Valine. Reaction R01214. No gene is listed for this step.
6) New starting compound: 2-Oxobutanoate <=> (S)-2-Aceto-2-hydroxybutanoate. Pyruvate + 2-Oxobutanoate <=> (S)-2-Aceto-2-hydroxybutanoate + CO2 (R08648, EC 2.2.1.6). Catalysed by acetolactate synthase I/II/III large subunit: Igni_1097; acetolactate synthase II small subunit: Igni_1098.
7) (S)-2-Aceto-2-hydroxybutanoate <=> (R)-3-Hydroxy-3-methyl-2-oxopentanoate (R05069, EC 1.1.1.86). Catalysed by ketol-acid reductoisomerase: Igni_0608.
8) (R)-3-Hydroxy-3-methyl-2-oxopentanoate <=> (R)-2,3-Dihydroxy-3-methylpentanoate. (R)-2,3-Dihydroxy-3-methylpentanoate + NADP+ <=> (R)-3-Hydroxy-3-methyl-2-oxopentanoate + NADPH + H+ (R05068, EC 1.1.1.86). Catalysed by ketol-acid reductoisomerase: Igni_0608.
9) (R)-2,3-Dihydroxy-3-methylpentanoate <=> (S)-3-Methyl-2-oxopentanoic acid. (R)-2,3-Dihydroxy-3-methylpentanoate <=> (S)-3-Methyl-2-oxopentanoic acid + H2O (R05070, EC 4.2.1.9). Catalysed by dihydroxy-acid dehydratase: Igni_0961.
10) (S)-3-Methyl-2-oxopentanoic acid <=> L-Isoleucine. Reaction R02199. No gene is listed for this step.

[Siroheme biosynthesis, glutamyl-tRNA => siroheme (module M00846, partly present)]
1) L-Glutamyl-tRNA(Glu) <=> (S)-4-Amino-5-oxopentanoate. L-Glutamyl-tRNA(Glu) + NADPH + H+ <=> (S)-4-Amino-5-oxopentanoate + tRNA(Glu) + NADP+ (R04109, EC 1.2.1.70). Catalysed by glutamyl-tRNA reductase: Igni_0512.
2) (S)-4-Amino-5-oxopentanoate <=> 5-Aminolevulinate. 5-Aminolevulinate <=> (S)-4-Amino-5-oxopentanoate (R02272, EC 5.4.3.8). Catalysed by glutamate-1-semialdehyde 2,1-aminomutase: Igni_0683.
3) 5-Aminolevulinate <=> Porphobilinogen. 2 5-Aminolevulinate <=> Porphobilinogen + 2 H2O (R00036, EC 4.2.1.24). Catalysed by porphobilinogen synthase: Igni_0324.
4) Porphobilinogen <=> Hydroxymethylbilane. 4 Porphobilinogen + H2O <=> Hydroxymethylbilane + 4 Ammonia (R00084, EC 2.5.1.61). Catalysed by hydroxymethylbilane synthase: Igni_0684.
5) Hydroxymethylbilane <=> Uroporphyrinogen III. Hydroxymethylbilane <=> Uroporphyrinogen III + H2O (R03165, EC 4.2.1.75). Catalysed by uroporphyrinogen-III synthase: Igni_0090.
6) Uroporphyrinogen III <=> Precorrin 2. 2 S-Adenosyl-L-methionine + Uroporphyrinogen III <=> 2 S-Adenosyl-L-homocysteine + Precorrin 2 (R03194, EC 2.1.1.107). Catalysed by uroporphyrin-III C-methyltransferase: Igni_0089.
7) Precorrin 2 <=> Sirohydrochlorin. Precorrin 2 + NAD+ <=> Sirohydrochlorin + NADH + H+ (R03947, EC 1.3.1.76). Catalysed by precorrin-2 dehydrogenase: Igni_0483.
8) Sirohydrochlorin <=> Siroheme. Reaction R02864. No gene is listed for this step.

[Shikimate pathway, phosphoenolpyruvate + erythrose-4P => chorismate (module M00022, partly present)]
1) Phosphoenolpyruvate + D-Erythrose 4-phosphate <=> 2-Dehydro-3-deoxy-D-arabino-heptonate 7-phosphate. Phosphoenolpyruvate + D-Erythrose 4-phosphate + H2O <=> 2-Dehydro-3-deoxy-D-arabino-heptonate 7-phosphate + Orthophosphate (R01826, EC 2.5.1.54). Catalysed by 3-deoxy-7-phosphoheptulonate synthase: Igni_1436.
2) 2-Dehydro-3-deoxy-D-arabino-heptonate 7-phosphate <=> 3-Dehydroquinate. 2-Dehydro-3-deoxy-D-arabino-heptonate 7-phosphate <=> 3-Dehydroquinate + Orthophosphate (R03083, EC 4.2.3.4). Catalysed by 3-dehydroquinate synthase: Igni_0018.
3) 3-Dehydroquinate <=> 3-Dehydroshikimate. 3-Dehydroquinate <=> 3-Dehydroshikimate + H2O (R03084, EC 4.2.1.10). Catalysed by 3-dehydroquinate dehydratase I: Igni_0280.
4) 3-Dehydroshikimate <=> Shikimate. Reaction R02413. No gene is listed for this step.
5) Shikimate <=> Shikimate 3-phosphate. ATP + Shikimate <=> ADP + Shikimate 3-phosphate (R02412, EC 2.7.1.71). Catalysed by shikimate kinase: Igni_0540.
6) Shikimate 3-phosphate <=> 5-O-(1-Carboxyvinyl)-3-phosphoshikimate. Phosphoenolpyruvate + Shikimate 3-phosphate <=> Orthophosphate + 5-O-(1-Carboxyvinyl)-3-phosphoshikimate (R03460, EC 2.5.1.19). Catalysed by 3-phosphoshikimate 1-carboxyvinyltransferase: Igni_1288.
7) 5-O-(1-Carboxyvinyl)-3-phosphoshikimate <=> Chorismate. 5-O-(1-Carboxyvinyl)-3-phosphoshikimate <=> Chorismate + Orthophosphate (R01714, EC 4.2.3.5). Catalysed by chorismate synthase: Igni_0531.

[Ornithine-ammonia cycle (module M00978, partly present)]
1) Ammonia <=> L-Glutamine. ATP + L-Glutamate + Ammonia <=> ADP + Orthophosphate + L-Glutamine (R00253, EC 6.3.1.2). Catalysed by glutamine synthetase: Igni_1228.
2) L-Glutamine <=> Carbamoyl phosphate. 2 ATP + L-Glutamine + HCO3- + H2O <=> 2 ADP + Orthophosphate + L-Glutamate + Carbamoyl phosphate (R00575, EC 6.3.5.5). Catalysed by carbamoyl-phosphate synthase large subunit: Igni_1399; carbamoyl-phosphate synthase small subunit: Igni_1400.
3) Carbamoyl phosphate <=> L-Citrulline. Carbamoyl phosphate + L-Ornithine <=> Orthophosphate + L-Citrulline (R01398, EC 2.1.3.3). Catalysed by ornithine carbamoyltransferase: Igni_1387.
4) L-Citrulline <=> N-(L-Arginino)succinate. ATP + L-Citrulline + L-Aspartate <=> AMP + Diphosphate + N-(L-Arginino)succinate (R01954, EC 6.3.4.5). Catalysed by argininosuccinate synthase: Igni_0635.
5) N-(L-Arginino)succinate <=> L-Arginine. N-(L-Arginino)succinate <=> Fumarate + L-Arginine (R01086, EC 4.3.2.1). Catalysed by argininosuccinate lyase: Igni_1430.
6) L-Arginine <=> CO2 + Ammonia. Reaction R13308. No gene is listed for this step.

[Threonine biosynthesis, aspartate => homoserine => threonine (module M00018, partly present)]
1) L-Aspartate <=> 4-Phospho-L-aspartate. ATP + L-Aspartate <=> ADP + 4-Phospho-L-aspartate (R00480, EC 2.7.2.4). Catalysed by aspartate kinase: Igni_0199.
2) 4-Phospho-L-aspartate <=> L-Aspartate 4-semialdehyde. L-Aspartate 4-semialdehyde + Orthophosphate + NADP+ <=> 4-Phospho-L-aspartate + NADPH + H+ (R02291, EC 1.2.1.11). Catalysed by aspartate-semialdehyde dehydrogenase: Igni_0752.
3) L-Aspartate 4-semialdehyde <=> L-Homoserine. Reaction R01773 or R01775. No gene is listed for this step.
4) L-Homoserine <=> O-Phospho-L-homoserine. ATP + L-Homoserine <=> ADP + O-Phospho-L-homoserine (R01771, EC 2.7.1.39). Catalysed by homoserine kinase: Igni_1208.
5) O-Phospho-L-homoserine <=> L-Threonine. O-Phospho-L-homoserine + H2O <=> L-Threonine + Orthophosphate (R01466, EC 4.2.3.1). Catalysed by threonine synthase: Igni_1034.

[Phenylalanine biosynthesis, chorismate => phenylpyruvate => phenylalanine (module M00024, partly present)]
1) Chorismate <=> Prephenate (R01715, EC 5.4.99.5). Catalysed by chorismate mutase / prephenate dehydrogenase: Igni_0892.
2) Prephenate <=> Phenylpyruvate. Prephenate <=> Phenylpyruvate + H2O + CO2 (R01373, EC 4.2.1.51). Catalysed by prephenate dehydratase: Igni_0307.
3) Phenylpyruvate <=> L-Phenylalanine. L-Phenylalanine + 2-Oxoglutarate <=> Phenylpyruvate + L-Glutamate (R00694, EC 2.6.1.1, 2.6.1.9). Catalysed by aspartate aminotransferase: Igni_0406; histidinol-phosphate aminotransferase: Igni_1333.

[Heme biosynthesis, archaea, siroheme => heme (module M00847, partly present)]
1) Siroheme <=> 12,18-Didecarboxysiroheme. Reaction R12000. No gene is listed for this step.
2) 12,18-Didecarboxysiroheme <=> Fe-coproporphyrin III (R12001). Catalysed by Fe-coproporphyrin III synthase: Igni_0630.
3) Fe-coproporphyrin III <=> Heme. Fe-coproporphyrin III + 2 S-Adenosyl-L-methionine <=> Heme + 2 CO2 + 2 5'-Deoxyadenosine + 2 L-Methionine (R12002, EC 1.3.98.6). Catalysed by AdoMet-dependent heme synthase: Igni_0397.

[Further reactions]
- (1R,6R)-6-Hydroxy-2-succinylcyclohexa-2,4-diene-1-carboxylate <=> 2-Succinylbenzoate. 2-Succinylbenzoate + H2O <=> (1R,6R)-6-Hydroxy-2-succinylcyclohexa-2,4-diene-1-carboxylate (R04031, EC 4.2.1.113). Catalysed by o-succinylbenzoate synthase: Igni_1189.
- L-Glutamate <=> L-Glutamyl-tRNA(Glu). tRNA(Glu) + L-Glutamate + ATP <=> L-Glutamyl-tRNA(Glu) + Diphosphate + AMP (R05578, EC 6.1.1.17). Catalysed by glutamyl-tRNA synthetase: Igni_1110.
- 2-Phosphoglycolate <=> Glycolate. 2-Phosphoglycolate + H2O <=> Glycolate + Orthophosphate (R01334, EC 3.1.3.18). Catalysed by phosphoglycolate phosphatase: Igni_1284.
- Glycolate + Oxygen <=> Glyoxylate + Hydrogen peroxide (R00475, EC 1.1.3.15). Catalysed by glycolate dehydrogenase FAD-linked subunit: Igni_0002.
- Glyoxylate + L-Glutamate <=> 2-Oxoglutarate + Glycine. Glycine + 2-Oxoglutarate <=> Glyoxylate + L-Glutamate (R00372, EC 2.6.1.-). Catalysed by 2-aminoadipate transaminase: Igni_0859.
- Glycine <=> L-Serine. 5,10-Methylenetetrahydrofolate + Glycine + H2O <=> Tetrahydrofolate + L-Serine (R00945, EC 2.1.2.1). Catalysed by glycine hydroxymethyltransferase: Igni_1091.
- D-Ribulose 5-phosphate <=> L-3,4-Dihydroxybutan-2-one 4-phosphate. D-Ribulose 5-phosphate <=> L-3,4-Dihydroxybutan-2-one 4-phosphate + Formate (R07281, EC 4.1.99.12). Catalysed by 3,4-dihydroxy 2-butanone 4-phosphate synthase: Igni_0421.
- 5-Amino-6-(1-D-ribitylamino)uracil + L-3,4-Dihydroxybutan-2-one 4-phosphate <=> 6,7-Dimethyl-8-(D-ribityl)lumazine. 5-Amino-6-(1-D-ribitylamino)uracil + L-3,4-Dihydroxybutan-2-one 4-phosphate <=> 6,7-Dimethyl-8-(D-ribityl)lumazine + 2 H2O + Orthophosphate (R04457, EC 2.5.1.78). Catalysed by 6,7-dimethyl-8-ribityllumazine synthase: Igni_0936.
- 6,7-Dimethyl-8-(D-ribityl)lumazine <=> Riboflavin. 2 6,7-Dimethyl-8-(D-ribityl)lumazine <=> Riboflavin + 5-Amino-6-(1-D-ribitylamino)uracil (R00066, EC 2.5.1.9). Catalysed by riboflavin synthase: Igni_1334.
- FMN <=> FAD. ATP + FMN <=> Diphosphate + FAD (R00161, EC 2.7.7.2). Catalysed by FAD synthetase: Igni_1040.
- 4-Hydroxybenzoate + all-trans-Polyprenyl diphosphate <=> 4-Hydroxy-3-polyprenylbenzoate. all-trans-Polyprenyl diphosphate + 4-Hydroxybenzoate <=> 4-Hydroxy-3-polyprenylbenzoate + Diphosphate (R05000, EC 2.5.1.39). Catalysed by 4-hydroxybenzoate polyprenyltransferase: Igni_0457.
- 4-Hydroxy-3-polyprenylbenzoate <=> 2-Polyprenylphenol. 2-Polyprenylphenol + CO2 <=> 4-Hydroxy-3-polyprenylbenzoate (R04985, EC 4.1.1.98). Catalysed by 4-hydroxy-3-polyprenylbenzoate decarboxylase: Igni_0571; flavin prenyltransferase: Igni_0388.
- D-Mannose 6-phosphate <=> D-Mannose 1-phosphate (R01818, EC 5.4.2.8). Catalysed by phosphomannomutase / phosphoglucomutase: Igni_0885.
- D-Mannose 1-phosphate <=> GDP-mannose. GTP + D-Mannose 1-phosphate <=> Diphosphate + GDP-mannose (R00885, EC 2.7.7.13). Catalysed by mannose-1-phosphate guanylyltransferase: Igni_1159.
